One subsystem of MYb416 (Mvgnu/glyclact), a genome-scale metabolic model of an organism or community that the file does not name: 15 reactions and 16 genes.
The model file names no subsystems; reactions are grouped by the subsystem or pathway that their identifiers have in BiGG, VMH, KEGG or MetaCyc, so a group may be only a fragment of its pathway.

1. Murein polymerizing transglycosylase
   2 Undecaprenyl-diphospho-N-acetylmuramoyl-(N-acetylglucosamine)-L-ala-D-glu-meso-2,6-diaminopimeloyl-D-ala-D-ala [cytosol] -> 2 H+ [cytosol] + Two linked disacharide pentapeptide murein units (uncrosslinked, middle of chain) [periplasm] + 2 Undecaprenyl diphosphate [cytosol]
   Genes: DNICLGPH_02587 or DNICLGPH_04349 or DNICLGPH_04495 or DNICLGPH_05035 or (DNICLGPH_02587 and DNICLGPH_04349) or (DNICLGPH_02587 and DNICLGPH_04495) or (DNICLGPH_02587 and DNICLGPH_05035) or (DNICLGPH_02587 and DNICLGPH_04349 and DNICLGPH_04941) or (DNICLGPH_02587 and DNICLGPH_04495 and DNICLGPH_04941) or (DNICLGPH_02587 and DNICLGPH_04941 and DNICLGPH_05035) or (DNICLGPH_02587 and DNICLGPH_04941 and DNICLGPH_05526)
   MetaNetX MNXR143249

2. Murein crosslinking transpeptidase 1A:(A2pm->D-ala) (periplasm)
   Two linked disacharide pentapeptide murein units (uncrosslinked, middle of chain) -> D-Alanine + Two disacharide linked murein units, pentapeptide crosslinked tetrapeptide (A2pm->D-ala) (middle of chain)  (periplasm)
   Genes: DNICLGPH_02153 or DNICLGPH_04495 or DNICLGPH_04936 or DNICLGPH_05035 or (DNICLGPH_02153 and DNICLGPH_04495 and DNICLGPH_04936) or (DNICLGPH_02153 and DNICLGPH_04936 and DNICLGPH_05035)
   MetaNetX MNXR101426

3. Murein D,D-carboxypeptidase (murein5px4p) (periplasm), EC 3.4.16.4
   H2O + Two disacharide linked murein units, pentapeptide crosslinked tetrapeptide (A2pm->D-ala) (middle of chain) -> D-Alanine + Two disacharide linked murein units, tetrapeptide corsslinked tetrapeptide (A2pm->D-ala) (middle of chain)  (periplasm)
   Genes: DNICLGPH_02150 or DNICLGPH_02379 or DNICLGPH_03885 or DNICLGPH_05405 or DNICLGPH_05493
   MetaNetX MNXR143206

4. Murein L,D-carboxypeptidase (murein5px4p) (periplasm), EC 3.4.17.13
   H2O + Two disacharide linked murein units, pentapeptide crosslinked tetrapeptide (A2pm->D-ala) (middle of chain) -> D-Alanyl-D-alanine + Two disacharide linked murein units, tripeptide crosslinked tetrapeptide (A2pm->D-ala) (middle of chain)  (periplasm)
   Genes: DNICLGPH_02299 or DNICLGPH_02455 or DNICLGPH_03073
   MetaNetX MNXR143237

5. Murein crosslinking transpeptidase 1B:(A2pm->A2pm) (periplasm)
   Two linked disacharide pentapeptide murein units (uncrosslinked, middle of chain) -> D-Alanyl-D-alanine + Two disacharide linked murein units, pentapeptide corsslinked tripeptide (A2pm->A2pm) (middle of chain)  (periplasm)
   Genes: DNICLGPH_02455 or DNICLGPH_03073 or DNICLGPH_04495 or DNICLGPH_05035
   MetaNetX MNXR143204

6. Murein L,D-carboxypeptidase (murein5px3p) (periplasm), EC 3.4.17.13
   H2O + Two disacharide linked murein units, pentapeptide corsslinked tripeptide (A2pm->A2pm) (middle of chain) -> D-Alanyl-D-alanine + Two disacharide linked murein units, tripeptide crosslinked tripeptide (A2pm->A2pm) (middle of chain)  (periplasm)
   Genes: DNICLGPH_02299 or DNICLGPH_02455 or DNICLGPH_03073
   MetaNetX MNXR143241

7. Murein D,D-carboxypeptidase (murein5p5p) (periplasm), EC 3.4.16.4
   H2O + Two linked disacharide pentapeptide murein units (uncrosslinked, middle of chain) -> D-Alanine + Two linked disacharide pentapeptide and tetrapeptide murein units (uncrosslinked, middle of chain)  (periplasm)
   Genes: DNICLGPH_02150 or DNICLGPH_02379 or DNICLGPH_03885 or DNICLGPH_05405 or DNICLGPH_05493
   MetaNetX MNXR101431

8. Murein D,D-carboxypeptidase (murein5p4p) (periplasm), EC 3.4.16.4
   H2O + Two linked disacharide pentapeptide and tetrapeptide murein units (uncrosslinked, middle of chain) -> D-Alanine + Two linked disacharide tetrapeptide murein units (uncrosslinked, middle of chain)  (periplasm)
   Genes: DNICLGPH_02150 or DNICLGPH_02379 or DNICLGPH_03885 or DNICLGPH_05405 or DNICLGPH_05493
   MetaNetX MNXR143208

9. Murein L,D-carboxypeptidase (murein4p4p) (periplasm), EC 3.4.17.13
   H2O + Two linked disacharide tetrapeptide murein units (uncrosslinked, middle of chain) -> D-Alanine + Two linked disacharide tetrapeptide and tripeptide murein units (uncrosslinked, middle of chain)  (periplasm)
   Genes: DNICLGPH_02299 or DNICLGPH_02455 or DNICLGPH_03073
   MetaNetX MNXR143238

10. Murein L,D-carboxypeptidase (murein4p3p) (periplasm), EC 3.4.17.13
   H2O + Two linked disacharide tetrapeptide and tripeptide murein units (uncrosslinked, middle of chain) -> D-Alanine + Two linked disacharide tripeptide murein units (uncrosslinked, middle of chain)  (periplasm)
   Genes: DNICLGPH_02299 or DNICLGPH_02455 or DNICLGPH_03073
   MetaNetX MNXR143240

11. Murein L,D-carboxypeptidase (murein5p5p) (periplasm), EC 3.4.17.13
   H2O + Two linked disacharide pentapeptide murein units (uncrosslinked, middle of chain) -> D-Alanyl-D-alanine + Two linked disacharide pentapeptide and tripeptide murein units (uncrosslinked, middle of chain)  (periplasm)
   Genes: DNICLGPH_02299 or DNICLGPH_02455 or DNICLGPH_03073
   MetaNetX MNXR143239

12. Murein D,D-carboxypeptidase (murein5p3p) (periplasm), EC 3.4.16.4
   H2O + Two linked disacharide pentapeptide and tripeptide murein units (uncrosslinked, middle of chain) -> D-Alanine + Two linked disacharide tetrapeptide and tripeptide murein units (uncrosslinked, middle of chain)  (periplasm)
   Genes: DNICLGPH_02150 or DNICLGPH_02379 or DNICLGPH_03885 or DNICLGPH_05405 or DNICLGPH_05493
   MetaNetX MNXR143209

13. Murein polymerizing transglycosylase 2 (three linked units)
   Two linked disacharide pentapeptide murein units (uncrosslinked, middle of chain) [periplasm] + Undecaprenyl-diphospho-N-acetylmuramoyl-(N-acetylglucosamine)-L-ala-D-glu-meso-2,6-diaminopimeloyl-D-ala-D-ala [cytosol] -> H+ [cytosol] + Three linked disacharide pentapeptide murein units (uncrosslinked, middle of chain) [periplasm] + Undecaprenyl diphosphate [cytosol]
   Genes: DNICLGPH_02587 or DNICLGPH_04349 or DNICLGPH_04495 or DNICLGPH_05035 or (DNICLGPH_02587 and DNICLGPH_04349) or (DNICLGPH_02587 and DNICLGPH_04495) or (DNICLGPH_02587 and DNICLGPH_05035) or (DNICLGPH_02587 and DNICLGPH_04349 and DNICLGPH_04941) or (DNICLGPH_02587 and DNICLGPH_04495 and DNICLGPH_04941) or (DNICLGPH_02587 and DNICLGPH_04941 and DNICLGPH_05035) or (DNICLGPH_02587 and DNICLGPH_04941 and DNICLGPH_05526)
   MetaNetX MNXR143250

14. Murein crosslinking transpeptidase 1A:(A2pm->D-ala) (periplasm)
   Three linked disacharide pentapeptide murein units (uncrosslinked, middle of chain) -> 2 D-Alanine + Three disacharide linked murein units (pentapeptide crosslinked tetrapeptide (A2pm->D-ala) tetrapeptide corsslinked tetrapeptide (A2pm->D-ala)) (middle of chain)  (periplasm)
   Genes: DNICLGPH_02153 or DNICLGPH_04495 or DNICLGPH_04936 or DNICLGPH_05035 or (DNICLGPH_02153 and DNICLGPH_04495 and DNICLGPH_04936) or (DNICLGPH_02153 and DNICLGPH_04936 and DNICLGPH_05035)
   MetaNetX MNXR143205

15. Murein D,D-carboxypeptidase (murein5px4px4p) (periplasm), EC 3.4.16.4
   H2O + Three disacharide linked murein units (pentapeptide crosslinked tetrapeptide (A2pm->D-ala) tetrapeptide corsslinked tetrapeptide (A2pm->D-ala)) (middle of chain) -> D-Alanine + Three disacharide linked murein units (tetrapeptide crosslinked tetrapeptide (A2pm->D-ala) & tetrapeptide corsslinked tetrapeptide (A2pm->D-ala)) (middle of chain)  (periplasm)
   Genes: DNICLGPH_02150 or DNICLGPH_02379 or DNICLGPH_03885 or DNICLGPH_05405 or DNICLGPH_05493
   MetaNetX MNXR143207

Subsystem: Murein Biosynthesis